One subsystem of 97253.0 (lanl/friendlyNets), a genome-scale metabolic model of Eubacterium plexicaudatum: 13 reactions and 15 genes.
The model file names no subsystems; reactions are grouped by the subsystem or pathway that their identifiers have in BiGG, VMH, KEGG or MetaCyc, so a group may be only a fragment of its pathway.

- D-Mannose1-phosphate + GTP -> PPi + GDP-mannose in the cytosol. GTP:alpha-D-mannose-1-phosphate guanylyltransferase (EC 2.7.7.13), encoded by KAI4449727.1.
- GDP-mannose -> GDP-4-dehydro-D-rhamnose + H2O in the cytosol. GDP-mannose 4,6-hydro-lyase (GDP-4-dehydro-6-deoxy-D-mannose-forming) (EC 4.2.1.47), encoded by KAI4447259.1 or KAI4448798.1 or KAI4447258.1 or KAI4450821.1.
- GDP-L-fucose + NADP <-> NADPH + H+ + GDP-4-dehydro-D-rhamnose in the cytosol. GDP-L-fucose:NADP+ 4-oxidoreductase (3,5-epimerizing) (EC 1.1.1.271), encoded by KAI4450819.1 or KAI4450820.1.
- ATP + D-fructose-1-phosphate -> ADP + H+ + D-fructose-1,6-bisphosphate in the cytosol. ATP:D-fructose-1-phosphate 6-phosphotransferase (EC 2.7.1.56), encoded by KAI4448646.1.
- D-fructose-1-phosphate <-> D-Glyceraldehyde + Glycerone-phosphate in the cytosol. D-Fructose 1-phosphate D-glyceraldehyde-3-phosphate-lyase (EC 4.1.2.13), encoded by KAI4451871.1.
- GDP + D-Mannose1-phosphate -> Phosphate + GDP-mannose in the cytosol. GDP:D-mannose-1-phosphate guanylyltransferase (EC 2.7.7.22), encoded by KAI4449727.1.
- Sorbitol + NAD <-> NADH + H+ + D-Fructose in the cytosol. D-Glucitol:NAD+ 2-oxidoreductase (EC 1.1.1.124, 1.1.1.138, 1.1.1.14), encoded by KAI4451437.1.
- L-Fucose <-> L-Fuculose in the cytosol. L-fucose aldose-ketose-isomerase (EC 5.3.1.25, 5.3.1.3), encoded by KAI4448734.1.
- L-Fuculose + ATP -> L-Fuculose1-phosphate + ADP + H+ in the cytosol. ATP:L-fuculose 1-phosphotransferase (EC 2.7.1.51), encoded by KAI4448736.1 or KAI4448735.1.
- L-Rhamnose <-> L-Rhamnulose in the cytosol. L-Rhamnose ketol-isomerase (EC 5.3.1.14), encoded by KAI4452767.1.
- L-Rhamnulose + ATP -> L-Rhamnulose 1-phosphate + ADP + H+ in the cytosol. ATP:L-rhamnulose 1-phosphotransferase (EC 2.7.1.5), encoded by KAI4452766.1.
- beta-L-Rhamnose <-> L-Rhamnulose in the cytosol. L-Rhamnose ketol-isomerase (EC 5.3.1.14), encoded by KAI4452767.1.
- alpha-L-Rhamnose <-> L-Rhamnulose in the cytosol. L-Rhamnose ketol-isomerase (EC 5.3.1.14), encoded by KAI4452767.1.

Genes: KAI4447259.1, KAI4448798.1, KAI4447258.1, KAI4450821.1, KAI4448736.1, KAI4448735.1, KAI4449727.1, KAI4448646.1, KAI4452766.1, KAI4451871.1, KAI4450819.1, KAI4450820.1, KAI4451437.1, KAI4448734.1, KAI4452767.1

Subsystem: Fructose and mannose metabolism